A KEGG organism pathway
Organism: Magnetospirillum gryphiswaldense MSR-1 v2 (Prokaryotes > Bacteria > Alphaproteobacteria > Magnetospirillum)
Projected from a reference pathway through KEGG orthologs, so not all of it need apply to this organism.
Only part of this genome's gene assignments is listed here.

[Reactions]
  Urea => CO2. Urea + H2O <=> CO2 + 2 Ammonia (R00131, EC 3.5.1.5). Catalysed by urease subunit alpha: ureC (MGMSRv2__2025); urease subunit beta: ureB (MGMSRv2__2024); urease subunit gamma: ureA (MGMSRv2__2023).
  Urea => Urea-1-carboxylate. ATP + Urea + HCO3- <=> ADP + Orthophosphate + Urea-1-carboxylate (R00774, EC 6.3.4.6). Catalysed by urea/guanidine carboxylase: duR (MGMSRv2__0110).
  Urea-1-carboxylate => CO2. Urea-1-carboxylate + H2O <=> 2 CO2 + 2 Ammonia (R00005, EC 3.5.1.54). Catalysed by allophanate hydrolase: MGMSRv2__0109.
  Urea => HCO3-. Urea + 2 H2O <=> HCO3- + 2 Ammonia (R13420, EC 3.5.1.5). Catalysed by urease subunit alpha: ureC; urease subunit beta: ureB; urease subunit gamma: ureA.
  ATP + Guanidine + HCO3- <=> ADP + Orthophosphate + Carboxyguanidine (R13626, EC 6.3.4.26). Catalysed by urea/guanidine carboxylase: duR.

Name of this pathway: Atrazine degradation - Magnetospirillum gryphiswaldense MSR-1 v2
KEGG pathway mgy00791
Class: Metabolism > Xenobiotics biodegradation and metabolism
